# Fatty acid metabolism - Leptothermofonsia sichuanensis
KEGG pathway lsk01212
Organism: Leptothermofonsia sichuanensis (Prokaryotes > Bacteria > Cyanobacteriota > Leptothermofonsia)
The steps and any description are KEGG's general ones. This genome's genes are matched to them by orthology.
Class: Pathway map

## Fatty acid biosynthesis, elongation (module M00083, complete in this genome)
1) Acetyl-[acyl-carrier protein] + Malonyl-[acyl-carrier protein] => Acetoacetyl-[acp]. Acetyl-[acyl-carrier protein] + Malonyl-[acyl-carrier protein] <=> Acetoacetyl-[acp] + CO2 + Acyl-carrier protein (R04355, EC 2.3.1.179). Catalysed by 3-oxoacyl-[acyl-carrier-protein] synthase II: fabF (J5X98_05240), J5X98_07585.
2) Acetoacetyl-[acp] => (3R)-3-Hydroxybutanoyl-[acyl-carrier protein]. (3R)-3-Hydroxybutanoyl-[acyl-carrier protein] + NADP+ <=> Acetoacetyl-[acp] + NADPH + H+ (R04533, EC 1.1.1.100). Catalysed by 3-oxoacyl-[acyl-carrier protein] reductase: fabG (J5X98_07630).
3) (3R)-3-Hydroxybutanoyl-[acyl-carrier protein] => But-2-enoyl-[acyl-carrier protein]. (3R)-3-Hydroxybutanoyl-[acyl-carrier protein] <=> But-2-enoyl-[acyl-carrier protein] + H2O (R04428, EC 4.2.1.59). Catalysed by 3-hydroxyacyl-[acyl-carrier-protein] dehydratase: fabZ (J5X98_15395).
4) But-2-enoyl-[acyl-carrier protein] => Butyryl-[acp]. Butyryl-[acp] + NAD+ <=> But-2-enoyl-[acyl-carrier protein] + NADH + H+ (R04429, EC 1.3.1.9). Catalysed by enoyl-[acyl-carrier protein] reductase I: fabI (J5X98_16360). Alternatively: Butyryl-[acp] + NADP+ <=> But-2-enoyl-[acyl-carrier protein] + NADPH + H+ (R04430, EC 1.3.1.10). Catalysed by enoyl-[acyl-carrier protein] reductase I: fabI.
5) Butyryl-[acp] + Malonyl-[acyl-carrier protein] => 3-Oxohexanoyl-[acp]. Butyryl-[acp] + Malonyl-[acyl-carrier protein] <=> 3-Oxohexanoyl-[acp] + CO2 + Acyl-carrier protein (R04952, EC 2.3.1.179). Catalysed by 3-oxoacyl-[acyl-carrier-protein] synthase II: fabF, J5X98_07585.
6) 3-Oxohexanoyl-[acp] => (3R)-3-Hydroxyhexanoyl-[acyl-carrier protein]. (3R)-3-Hydroxyhexanoyl-[acyl-carrier protein] + NADP+ <=> 3-Oxohexanoyl-[acp] + NADPH + H+ (R04953, EC 1.1.1.100). Catalysed by 3-oxoacyl-[acyl-carrier protein] reductase: fabG.
7) (3R)-3-Hydroxyhexanoyl-[acyl-carrier protein] => trans-Hex-2-enoyl-[acp]. (3R)-3-Hydroxyhexanoyl-[acyl-carrier protein] <=> trans-Hex-2-enoyl-[acp] + H2O (R04954, EC 4.2.1.59). Catalysed by 3-hydroxyacyl-[acyl-carrier-protein] dehydratase: fabZ.
8) trans-Hex-2-enoyl-[acp] => Hexanoyl-[acp]. Hexanoyl-[acp] + NAD+ <=> trans-Hex-2-enoyl-[acp] + NADH + H+ (R04955, EC 1.3.1.9). Catalysed by enoyl-[acyl-carrier protein] reductase I: fabI. Alternatively: Hexanoyl-[acp] + NADP+ <=> trans-Hex-2-enoyl-[acp] + NADPH + H+ (R04956, EC 1.3.1.10). Catalysed by enoyl-[acyl-carrier protein] reductase I: fabI.
9) Hexanoyl-[acp] + Malonyl-[acyl-carrier protein] => 3-Oxooctanoyl-[acp]. Hexanoyl-[acp] + Malonyl-[acyl-carrier protein] <=> 3-Oxooctanoyl-[acp] + CO2 + Acyl-carrier protein (R04957, EC 2.3.1.179). Catalysed by 3-oxoacyl-[acyl-carrier-protein] synthase II: fabF, J5X98_07585.
10) 3-Oxooctanoyl-[acp] => (3R)-3-Hydroxyoctanoyl-[acyl-carrier protein]. (3R)-3-Hydroxyoctanoyl-[acyl-carrier protein] + NADP+ <=> 3-Oxooctanoyl-[acp] + NADPH + H+ (R04536, EC 1.1.1.100). Catalysed by 3-oxoacyl-[acyl-carrier protein] reductase: fabG.
11) (3R)-3-Hydroxyoctanoyl-[acyl-carrier protein] => trans-Oct-2-enoyl-[acp]. (3R)-3-Hydroxyoctanoyl-[acyl-carrier protein] <=> trans-Oct-2-enoyl-[acp] + H2O (R04537, EC 4.2.1.59). Catalysed by 3-hydroxyacyl-[acyl-carrier-protein] dehydratase: fabZ.
12) trans-Oct-2-enoyl-[acp] => Octanoyl-[acp]. Octanoyl-[acp] + NAD+ <=> trans-Oct-2-enoyl-[acp] + NADH + H+ (R04958, EC 1.3.1.9). Catalysed by enoyl-[acyl-carrier protein] reductase I: fabI. Alternatively: Octanoyl-[acp] + NADP+ <=> trans-Oct-2-enoyl-[acp] + NADPH + H+ (R04959, EC 1.3.1.10). Catalysed by enoyl-[acyl-carrier protein] reductase I: fabI.
13) Octanoyl-[acp] + Malonyl-[acyl-carrier protein] => 3-Oxodecanoyl-[acp]. Octanoyl-[acp] + Malonyl-[acyl-carrier protein] <=> 3-Oxodecanoyl-[acp] + CO2 + Acyl-carrier protein (R04960, EC 2.3.1.179). Catalysed by 3-oxoacyl-[acyl-carrier-protein] synthase II: fabF, J5X98_07585.
14) 3-Oxodecanoyl-[acp] => (3R)-3-Hydroxydecanoyl-[acyl-carrier protein]. (3R)-3-Hydroxydecanoyl-[acyl-carrier protein] + NADP+ <=> 3-Oxodecanoyl-[acp] + NADPH (R04534, EC 1.1.1.100). Catalysed by 3-oxoacyl-[acyl-carrier protein] reductase: fabG.
15) (3R)-3-Hydroxydecanoyl-[acyl-carrier protein] => trans-Dec-2-enoyl-[acp]. (3R)-3-Hydroxydecanoyl-[acyl-carrier protein] <=> trans-Dec-2-enoyl-[acp] + H2O (R04535, EC 4.2.1.59). Catalysed by 3-hydroxyacyl-[acyl-carrier-protein] dehydratase: fabZ.
16) trans-Dec-2-enoyl-[acp] => Decanoyl-[acp]. Decanoyl-[acp] + NAD+ <=> trans-Dec-2-enoyl-[acp] + NADH + H+ (R04961, EC 1.3.1.9). Catalysed by enoyl-[acyl-carrier protein] reductase I: fabI. Alternatively: Decanoyl-[acp] + NADP+ <=> trans-Dec-2-enoyl-[acp] + NADPH + H+ (R04962, EC 1.3.1.10). Catalysed by enoyl-[acyl-carrier protein] reductase I: fabI.
17) Decanoyl-[acp] + Malonyl-[acyl-carrier protein] => 3-Oxododecanoyl-[acp]. Decanoyl-[acp] + Malonyl-[acyl-carrier protein] <=> 3-Oxododecanoyl-[acp] + CO2 + Acyl-carrier protein (R04963, EC 2.3.1.179). Catalysed by 3-oxoacyl-[acyl-carrier-protein] synthase II: fabF, J5X98_07585.
18) 3-Oxododecanoyl-[acp] => (3R)-3-Hydroxydodecanoyl-[acyl-carrier protein]. (3R)-3-Hydroxydodecanoyl-[acyl-carrier protein] + NADP+ <=> 3-Oxododecanoyl-[acp] + NADPH + H+ (R04964, EC 1.1.1.100). Catalysed by 3-oxoacyl-[acyl-carrier protein] reductase: fabG.
19) (3R)-3-Hydroxydodecanoyl-[acyl-carrier protein] => trans-Dodec-2-enoyl-[acp]. (3R)-3-Hydroxydodecanoyl-[acyl-carrier protein] <=> trans-Dodec-2-enoyl-[acp] + H2O (R04965, EC 4.2.1.59). Catalysed by 3-hydroxyacyl-[acyl-carrier-protein] dehydratase: fabZ.
20) trans-Dodec-2-enoyl-[acp] => Dodecanoyl-[acyl-carrier protein]. Dodecanoyl-[acyl-carrier protein] + NAD+ <=> trans-Dodec-2-enoyl-[acp] + NADH + H+ (R04724, EC 1.3.1.9). Catalysed by enoyl-[acyl-carrier protein] reductase I: fabI. Alternatively: Dodecanoyl-[acyl-carrier protein] + NADP+ <=> trans-Dodec-2-enoyl-[acp] + NADPH + H+ (R04725, EC 1.3.1.10). Catalysed by enoyl-[acyl-carrier protein] reductase I: fabI.
21) Dodecanoyl-[acyl-carrier protein] + Malonyl-[acyl-carrier protein] => 3-Oxotetradecanoyl-[acp]. Dodecanoyl-[acyl-carrier protein] + Malonyl-[acyl-carrier protein] <=> 3-Oxotetradecanoyl-[acp] + CO2 + Acyl-carrier protein (R04726, EC 2.3.1.179). Catalysed by 3-oxoacyl-[acyl-carrier-protein] synthase II: fabF, J5X98_07585.
22) 3-Oxotetradecanoyl-[acp] => (3R)-3-Hydroxytetradecanoyl-[acyl-carrier protein]. (3R)-3-Hydroxytetradecanoyl-[acyl-carrier protein] + NADP+ <=> 3-Oxotetradecanoyl-[acp] + NADPH + H+ (R04566, EC 1.1.1.100). Catalysed by 3-oxoacyl-[acyl-carrier protein] reductase: fabG.
23) (3R)-3-Hydroxytetradecanoyl-[acyl-carrier protein] => trans-Tetradec-2-enoyl-[acp]. (3R)-3-Hydroxytetradecanoyl-[acyl-carrier protein] <=> trans-Tetradec-2-enoyl-[acp] + H2O (R04568, EC 4.2.1.59). Catalysed by 3-hydroxyacyl-[acyl-carrier-protein] dehydratase: fabZ.
24) trans-Tetradec-2-enoyl-[acp] => Tetradecanoyl-[acp]. Tetradecanoyl-[acp] + NAD+ <=> trans-Tetradec-2-enoyl-[acp] + NADH + H+ (R04966, EC 1.3.1.9). Catalysed by enoyl-[acyl-carrier protein] reductase I: fabI. Alternatively: Tetradecanoyl-[acp] + NADP+ <=> trans-Tetradec-2-enoyl-[acp] + NADPH + H+ (R04967, EC 1.3.1.10). Catalysed by enoyl-[acyl-carrier protein] reductase I: fabI.
25) Tetradecanoyl-[acp] + Malonyl-[acyl-carrier protein] => 3-Oxohexadecanoyl-[acp]. Tetradecanoyl-[acp] + Malonyl-[acyl-carrier protein] <=> 3-Oxohexadecanoyl-[acp] + CO2 + Acyl-carrier protein (R04968, EC 2.3.1.179). Catalysed by 3-oxoacyl-[acyl-carrier-protein] synthase II: fabF, J5X98_07585.
26) 3-Oxohexadecanoyl-[acp] => (3R)-3-Hydroxypalmitoyl-[acyl-carrier protein]. (3R)-3-Hydroxypalmitoyl-[acyl-carrier protein] + NADP+ <=> 3-Oxohexadecanoyl-[acp] + NADPH + H+ (R04543, EC 1.1.1.100). Catalysed by 3-oxoacyl-[acyl-carrier protein] reductase: fabG.
27) (3R)-3-Hydroxypalmitoyl-[acyl-carrier protein] => trans-Hexadec-2-enoyl-[acp]. (3R)-3-Hydroxypalmitoyl-[acyl-carrier protein] <=> trans-Hexadec-2-enoyl-[acp] + H2O (R04544, EC 4.2.1.59). Catalysed by 3-hydroxyacyl-[acyl-carrier-protein] dehydratase: fabZ.
28) trans-Hexadec-2-enoyl-[acp] => Hexadecanoyl-[acp]. Hexadecanoyl-[acp] + NAD+ <=> trans-Hexadec-2-enoyl-[acp] + NADH + H+ (R04969, EC 1.3.1.9). Catalysed by enoyl-[acyl-carrier protein] reductase I: fabI. Alternatively: Hexadecanoyl-[acp] + NADP+ <=> trans-Hexadec-2-enoyl-[acp] + NADPH + H+ (R04970, EC 1.3.1.10). Catalysed by enoyl-[acyl-carrier protein] reductase I: fabI.

## Fatty acid biosynthesis, initiation (module M00082, complete in this genome)
1) Acetyl-CoA => Malonyl-CoA. ATP + Acetyl-CoA + HCO3- <=> ADP + Orthophosphate + Malonyl-CoA (R00742, EC 6.4.1.2). Catalysed by acetyl-CoA carboxylase, biotin carboxylase subunit: accC (J5X98_07340); acetyl-CoA carboxylase carboxyl transferase subunit alpha: J5X98_02325; acetyl-CoA carboxylase carboxyl transferase subunit beta: J5X98_22525; acetyl-CoA carboxylase biotin carboxyl carrier protein: accB (J5X98_26960).
2) Malonyl-CoA => Malonyl-[acyl-carrier protein]. Malonyl-CoA + Acyl-carrier protein <=> CoA + Malonyl-[acyl-carrier protein] (R01626, EC 2.3.1.39). Catalysed by [acyl-carrier-protein] S-malonyltransferase: fabD (J5X98_26420).
3) From the substrate of step 1: Acetyl-CoA => Acetyl-[acyl-carrier protein]. Reaction R01624. No gene is listed for this step.
4) Acetyl-[acyl-carrier protein] + Malonyl-[acyl-carrier protein] => Acetoacetyl-[acp]. Reaction R04355 (fabF, J5X98_07585), as in step 1 of module M00083.
- Alternative to steps 3-4: Acetyl-CoA + Malonyl-[acyl-carrier protein] => Acetoacetyl-[acp]. Acetyl-CoA + Malonyl-[acyl-carrier protein] <=> Acetoacetyl-[acp] + CoA + CO2 (R10707, EC 2.3.1.180). Catalysed by 3-oxoacyl-[acyl-carrier-protein] synthase III: J5X98_08385, J5X98_12895.

## beta-Oxidation (module M00087, partly present)
1) Palmitoyl-CoA => trans-Hexadec-2-enoyl-CoA. Palmitoyl-CoA + FAD <=> trans-Hexadec-2-enoyl-CoA + FADH2 (R01279, EC 1.3.99.-). Catalysed by acyl-CoA dehydrogenase: J5X98_12460.
2) trans-Hexadec-2-enoyl-CoA <=> (S)-3-Hydroxyhexadecanoyl-CoA. Reaction R04738. No gene is listed for this step.
3) (S)-3-Hydroxyhexadecanoyl-CoA <=> 3-Oxopalmitoyl-CoA. (S)-3-Hydroxyhexadecanoyl-CoA + NAD+ <=> 3-Oxopalmitoyl-CoA + NADH + H+ (R04737, EC 1.1.1.35). Catalysed by 3-hydroxyacyl-CoA dehydrogenase: J5X98_12470.
4) 3-Oxopalmitoyl-CoA <=> Tetradecanoyl-CoA + Acetyl-CoA. Tetradecanoyl-CoA + Acetyl-CoA <=> CoA + 3-Oxopalmitoyl-CoA (R03991, EC 2.3.1.16). Catalysed by acetyl-CoA acyltransferase: J5X98_12465.
5) Tetradecanoyl-CoA => trans-Tetradec-2-enoyl-CoA. Tetradecanoyl-CoA + FAD <=> trans-Tetradec-2-enoyl-CoA + FADH2 (R03990, EC 1.3.99.-). Catalysed by acyl-CoA dehydrogenase: J5X98_12460.
6) trans-Tetradec-2-enoyl-CoA <=> (S)-3-Hydroxytetradecanoyl-CoA. Reaction R04740. No gene is listed for this step.
7) (S)-3-Hydroxytetradecanoyl-CoA <=> 3-Oxotetradecanoyl-CoA. (S)-3-Hydroxytetradecanoyl-CoA + NAD+ <=> 3-Oxotetradecanoyl-CoA + NADH (R04739, EC 1.1.1.35). Catalysed by 3-hydroxyacyl-CoA dehydrogenase: J5X98_12470.
8) 3-Oxotetradecanoyl-CoA <=> Lauroyl-CoA + Acetyl-CoA. Lauroyl-CoA + Acetyl-CoA <=> CoA + 3-Oxotetradecanoyl-CoA (R03858, EC 2.3.1.16). Catalysed by acetyl-CoA acyltransferase: J5X98_12465.
9) Lauroyl-CoA => 2-trans-Dodecenoyl-CoA. Lauroyl-CoA + FAD <=> 2-trans-Dodecenoyl-CoA + FADH2 (R03857, EC 1.3.99.-). Catalysed by acyl-CoA dehydrogenase: J5X98_12460.
10) 2-trans-Dodecenoyl-CoA <=> (S)-3-Hydroxydodecanoyl-CoA. Reaction R04170. No gene is listed for this step.
11) (S)-3-Hydroxydodecanoyl-CoA <=> 3-Oxododecanoyl-CoA. (S)-3-Hydroxydodecanoyl-CoA + NAD+ <=> 3-Oxododecanoyl-CoA + NADH + H+ (R04741, EC 1.1.1.35). Catalysed by 3-hydroxyacyl-CoA dehydrogenase: J5X98_12470.
12) 3-Oxododecanoyl-CoA <=> Decanoyl-CoA + Acetyl-CoA. Decanoyl-CoA + Acetyl-CoA <=> CoA + 3-Oxododecanoyl-CoA (R04742, EC 2.3.1.16). Catalysed by acetyl-CoA acyltransferase: J5X98_12465.
13) Decanoyl-CoA => trans-Dec-2-enoyl-CoA. Decanoyl-CoA + FAD <=> trans-Dec-2-enoyl-CoA + FADH2 (R04754, EC 1.3.99.-). Catalysed by acyl-CoA dehydrogenase: J5X98_12460.
14) trans-Dec-2-enoyl-CoA <=> (S)-Hydroxydecanoyl-CoA. Reaction R04744. No gene is listed for this step.
15) (S)-Hydroxydecanoyl-CoA <=> 3-Oxodecanoyl-CoA. (S)-Hydroxydecanoyl-CoA + NAD+ <=> 3-Oxodecanoyl-CoA + NADH + H+ (R04743, EC 1.1.1.35). Catalysed by 3-hydroxyacyl-CoA dehydrogenase: J5X98_12470.
16) 3-Oxodecanoyl-CoA <=> Octanoyl-CoA + Acetyl-CoA. Octanoyl-CoA + Acetyl-CoA <=> CoA + 3-Oxodecanoyl-CoA (R03778, EC 2.3.1.16). Catalysed by acetyl-CoA acyltransferase: J5X98_12465.
17) Octanoyl-CoA => trans-Oct-2-enoyl-CoA. Octanoyl-CoA + FAD <=> trans-Oct-2-enoyl-CoA + FADH2 (R03777, EC 1.3.99.-). Catalysed by acyl-CoA dehydrogenase: J5X98_12460.
18) trans-Oct-2-enoyl-CoA <=> (S)-3-Hydroxyoctanoyl-CoA. Reaction R04746. No gene is listed for this step.
19) (S)-3-Hydroxyoctanoyl-CoA <=> 3-Oxooctanoyl-CoA. (S)-3-Hydroxyoctanoyl-CoA + NAD+ <=> 3-Oxooctanoyl-CoA + NADH + H+ (R04745, EC 1.1.1.35). Catalysed by 3-hydroxyacyl-CoA dehydrogenase: J5X98_12470.
20) 3-Oxooctanoyl-CoA <=> Hexanoyl-CoA + Acetyl-CoA. Hexanoyl-CoA + Acetyl-CoA <=> CoA + 3-Oxooctanoyl-CoA (R04747, EC 2.3.1.16). Catalysed by acetyl-CoA acyltransferase: J5X98_12465.
21) Hexanoyl-CoA => trans-Hex-2-enoyl-CoA. Hexanoyl-CoA + FAD <=> trans-Hex-2-enoyl-CoA + FADH2 (R04751, EC 1.3.99.-). Catalysed by acyl-CoA dehydrogenase: J5X98_12460.
22) trans-Hex-2-enoyl-CoA <=> (S)-Hydroxyhexanoyl-CoA. Reaction R04749. No gene is listed for this step.
23) (S)-Hydroxyhexanoyl-CoA <=> 3-Oxohexanoyl-CoA. (S)-Hydroxyhexanoyl-CoA + NAD+ <=> 3-Oxohexanoyl-CoA + NADH + H+ (R04748, EC 1.1.1.35). Catalysed by 3-hydroxyacyl-CoA dehydrogenase: J5X98_12470.
24) 3-Oxohexanoyl-CoA <=> Butanoyl-CoA + Acetyl-CoA. Acetyl-CoA + Butanoyl-CoA <=> CoA + 3-Oxohexanoyl-CoA (R01177, EC 2.3.1.16). Catalysed by acetyl-CoA acyltransferase: J5X98_12465.
25) Butanoyl-CoA <=> Crotonoyl-CoA. Butanoyl-CoA + FAD <=> FADH2 + Crotonoyl-CoA (R01175, EC 1.3.99.-). Catalysed by acyl-CoA dehydrogenase: J5X98_12460.
26) Crotonoyl-CoA <=> (S)-3-Hydroxybutanoyl-CoA. Reaction R03026. No gene is listed for this step.
27) (S)-3-Hydroxybutanoyl-CoA <=> Acetoacetyl-CoA. (S)-3-Hydroxybutanoyl-CoA + NAD+ <=> Acetoacetyl-CoA + NADH + H+ (R01975, EC 1.1.1.35). Catalysed by 3-hydroxyacyl-CoA dehydrogenase: J5X98_12470.
28) Acetoacetyl-CoA <=> Acetyl-CoA. 2 Acetyl-CoA <=> CoA + Acetoacetyl-CoA (R00238, EC 2.3.1.16). Catalysed by acetyl-CoA acyltransferase: J5X98_12465.

## Further reactions
- Hexadecanoic acid => Palmitoyl-CoA. ATP + Hexadecanoic acid + CoA <=> AMP + Palmitoyl-CoA + Diphosphate (R01280, EC 6.2.1.3). Catalysed by long-chain-fatty-acid---CoA ligase: J5X98_12475, J5X98_25305.
- Hexadecanoyl-[acp] => 3-Oxostearoyl-[acp]. Hexadecanoyl-[acp] + Malonyl-[acyl-carrier protein] <=> 3-Oxostearoyl-[acp] + Acyl-carrier protein + CO2 (R07762, EC 2.3.1.179). Catalysed by 3-oxoacyl-[acyl-carrier-protein] synthase II: fabF, J5X98_07585.
- 3-Oxostearoyl-[acp] => (3R)-3-Hydroxyoctadecanoyl-[acyl-carrier protein]. 3-Oxostearoyl-[acp] + NADPH + H+ <=> (3R)-3-Hydroxyoctadecanoyl-[acyl-carrier protein] + NADP+ (R07763, EC 1.1.1.100). Catalysed by 3-oxoacyl-[acyl-carrier protein] reductase: fabG.
- (3R)-3-Hydroxyoctadecanoyl-[acyl-carrier protein] => (2E)-Octadecenoyl-[acp]. (3R)-3-Hydroxyoctadecanoyl-[acyl-carrier protein] <=> (2E)-Octadecenoyl-[acp] + H2O (R07764, EC 2.3.1.-, 4.2.1.-). Catalysed by 3-hydroxyacyl-[acyl-carrier-protein] dehydratase: fabZ.
- (2E)-Octadecenoyl-[acp] => Octadecanoyl-[acyl-carrier protein]. (2E)-Octadecenoyl-[acp] + NADH + H+ <=> Octadecanoyl-[acyl-carrier protein] + NAD+ (R07765, EC 1.3.1.9). Catalysed by enoyl-[acyl-carrier protein] reductase I: fabI.

## Modules complete in this genome
- beta-Oxidation, acyl-CoA synthesis (M00086)
- Fatty acid biosynthesis, initiation (M00082)
- Fatty acid biosynthesis, elongation (M00083)
